A KEGG organism pathway
Organism: Staphylococcus aureus subsp. aureus ST228/15532 (MRSA) (Prokaryotes > Bacteria > Bacilli > Staphylococcus)
Derived from the reference map by orthology, which does not show that the pathway is active here.

Genes:
  tRNA-Met-1 (SAI3T3_1013510): tRNA-Met [K14230]
  tRNA-Met-2 (SAI3T3_1013890): tRNA-Met [K14230]
  tRNA-Met-3 (SAI3T3_1013930): tRNA-Met [K14230]
  tRNA-Met-4 (SAI3T3_1013940): tRNA-Met [K14230]
  dnaK (SAI3T3_1011480): Chaperone protein DnaK [K04043]
  groL (SAI3T3_1014890): 60 kDa chaperonin [K04077; EC 5.6.1.7]

The pathway described above: Integrated stress response (ISR) signaling pathway - Staphylococcus aureus subsp. aureus ST228/15532 (MRSA)
KEGG pathway sauk04156
Class: Cellular Processes > Cell growth and death
